SRR9274652.asm1 (Gibbons-Lab/2021_microbiome_course_data): Thiamine metabolism
Organism: an organism or community that the file does not name
4 reactions and 3 genes.
The model file names no subsystems; reactions are grouped by the subsystem or pathway that their identifiers have in BiGG, VMH, KEGG or MetaCyc, so a group may be only a fragment of its pathway.

1. Thiamin phosphatase (THMP), EC 3.1.3.2
   H2O + Thiamin monophosphate → Phosphate + Thiamin  (cytosol)

2. Thiamine diphosphokinase (TMDPK), EC 2.7.6.2
   ATP + Thiamin → AMP + H+ + Thiamine diphosphate  (cytosol)
   Genes: k141_28_168

3. Thiaminase (TMN), EC 3.5.99.2
   H2O + Thiamin → 4-Amino-5-hydroxymethyl-2-methylpyrimidine + 4-Methyl-5-(2-hydroxyethyl)-thiazole + H+  (cytosol)
   Genes: k141_19_75

4. Thiazole synthesis from xylulose (THZSN_1)
   L-Cysteine + 1-deoxy-D-xylulose + Oxidized ferredoxin + L-Tyrosine → 4-Hydroxy-benzyl alcohol + 4-Methyl-5-(2-hydroxyethyl)-thiazole + CO2 + Reduced ferredoxin + H2O + 2 H+ + Ammonium + Pyruvate  (cytosol)
   Genes: k141_27_60

Genes: k141_27_60, k141_28_168, k141_19_75